Gut microbiome atlas model msp_1049: Aminoacyl-tRNA biosynthesis
Organism: [Clostridium] sp. CAG:451 (metagenomic species pangenome msp_1049)
17 reactions.
The model file names no subsystems; reactions are grouped by the subsystem or pathway that their identifiers have in BiGG, VMH, KEGG or MetaCyc, so a group may be only a fragment of its pathway.

- ATP + H+ + L-Tyrosine + tRNA(Tyr) -> PPi + AMP + L-Tyrosyl-tRNA(Tyr) in the cytosol. L-Tyrosine:tRNA(Tyr) ligase (AMP-forming) (EC 6.1.1.1), no gene assigned.
- ATP + L-Alanine + H+ + tRNA(Ala) -> PPi + AMP + L-Alanyl-tRNA in the cytosol. L-Alanine:tRNA(Ala) ligase (AMP-forming) (EC 6.1.1.7), no gene assigned.
- ATP + L-Arginine + H+ + tRNA(Arg) -> PPi + AMP + L-Arginyl-tRNA in the cytosol. L-Arginine:tRNA(Arg) ligase (AMP-forming) (EC 6.1.1.19), no gene assigned.
- ATP + H+ + L-Asparagine + tRNA(Asn) -> PPi + AMP + Asn-tRNA(Asn) in the cytosol. L-Asparagine:tRNA(Asn) ligase (AMP-forming) (EC 6.1.1.22), no gene assigned.
- ATP + H+ + L-Cysteine + tRNA(Cys) -> PPi + AMP + L-Cysteinyl-tRNA(Cys) in the cytosol. L-Cysteine:tRNA(Cys) ligase (AMP-forming) (EC 6.1.1.16), no gene assigned.
- ATP + Glycine + H+ + tRNA(Gly) -> PPi + AMP + Glycyl-tRNA(Gly) in the cytosol. Glycine:tRNA(Gly) ligase (AMP-forming) (EC 6.1.1.14), no gene assigned.
- ATP + H+ + L-Histidine + tRNA(His) -> PPi + AMP + L-Histidyl-tRNA(His) in the cytosol. L-Histidine:tRNA(His) ligase (AMP-forming) (EC 6.1.1.21), no gene assigned.
- ATP + H+ + L-Isoleucine + tRNA(Ile) -> PPi + AMP + L-Isoleucyl-tRNA(Ile) in the cytosol. L-Isoleucine:tRNA(Ile) ligase (AMP-forming) (EC 6.1.1.5), no gene assigned.
- ATP + H+ + L-Leucine + tRNA(Leu) -> PPi + AMP + L-Leucyl-tRNA in the cytosol. L-Leucine:tRNA(Leu) ligase (AMP-forming) (EC 6.1.1.4), no gene assigned.
- ATP + L-Methionine + H+ + tRNA(Met) -> PPi + AMP + L-Methionyl-tRNA in the cytosol. L-Methionine:tRNAMet ligase (AMP-forming) (EC 6.1.1.10), no gene assigned.
- ATP + L-Phenylalanine + H+ + tRNA(Phe) -> PPi + AMP + L-Phenylalanyl-tRNA(Phe) in the cytosol. L-Phenylalanine:tRNA(Ala) ligase (AMP-forming) (EC 6.1.1.20), no gene assigned.
- ATP + H+ + L-Proline + tRNA(Pro) -> PPi + AMP + L-Prolyl-tRNA(Pro) in the cytosol. L-Proline:tRNA(Pro) ligase (AMP-forming) (EC 6.1.1.15), no gene assigned.
- ATP + L-Serine + tRNA(Ser) -> PPi + AMP + L-Seryl-tRNA(Ser) in the cytosol. L-Serine:tRNA(Ser) ligase (AMP-forming) (EC 6.1.1.11), no gene assigned.
- ATP + L-Threonine + tRNA(Thr) -> PPi + AMP + L-Threonyl-tRNA(Thr) in the cytosol. L-Threonine:tRNA(Thr) ligase (AMP-forming) (EC 6.1.1.3), no gene assigned.
- ATP + L-Tryptophan + H+ + tRNA(Trp) -> PPi + AMP + L-Tryptophanyl-tRNA(Trp) in the cytosol. L-Tryptophan -tRNA(Trp) ligase (AMP-forming) (EC 6.1.1.2), no gene assigned.
- ATP + H+ + L-Valine + tRNA(Val) -> PPi + AMP + L-Valyl-tRNA(Val) in the cytosol. L-Valine:tRNAVal ligase (AMP-forming) (EC 6.1.1.9), no gene assigned.
- ATP + L-Aspartate + H+ + tRNA(Asp) -> PPi + AMP + L-Aspartyl-tRNA(Asp) in the cytosol. L-Aspartate:tRNA(Asp) ligase (AMP-forming) (EC 6.1.1.12, 6.1.1.23), no gene assigned.